Pathway: 2-Oxocarboxylic acid metabolism - Staphylococcus aureus subsp. aureus 55/2053
KEGG pathway saua01210
Organism: Staphylococcus aureus subsp. aureus 55/2053 (Prokaryotes > Bacteria > Bacilli > Staphylococcus)
Derived from the reference map by orthology, which does not show that the pathway is active here.
Class: Pathway map

2-Oxocarboxylic acids, also called 2-oxo acids and alpha-keto acids, are the most elementary set of metabolites that includes pyruvate (2-oxopropanoate), 2-oxobutanoate, oxaloacetate (2-oxosuccinate) and 2-oxoglutarate. This diagram illustrates the architecture of chain extension and modification reaction modules for 2-oxocarboxylic acids. The chain extension module RM001 is a tricarboxylic pathway where acetyl-CoA derived carbon is used to extend the chain length by one. The chain modification modules RM002 (including RM032) and RM033, together with a reductive amination step (RC00006 or RC00036), generate basic and branched-chain amino acids, respectively. The modification module RM030 is used in the biosynthesis of glucosinolates, a class of plant secondary metabolites, for conversion to oxime followed by addition of thio-glucose moiety. Furthermore, the chain extension from 2-oxoadipate to 2-oxosuberate is followed by coenzyme B biosynthesis in methonogenic archaea.

Valine/isoleucine biosynthesis, pyruvate => valine / 2-oxobutanoate => isoleucine (module M00019, complete in this genome)
Step 1: Pyruvate => (S)-2-Acetolactate. (S)-2-Acetolactate + CO2 <=> 2 Pyruvate (R00226, EC 2.2.1.6). Catalysed by acetolactate synthase I/II/III large subunit: SAAG_00041, SAAG_02553; acetolactate synthase I/III small subunit: SAAG_02554.
Step 2: (S)-2-Acetolactate <=> 3-Hydroxy-3-methyl-2-oxobutanoic acid (R05071, EC 1.1.1.86). Catalysed by ketol-acid reductoisomerase: SAAG_02555.
Step 3: 3-Hydroxy-3-methyl-2-oxobutanoic acid => (R)-2,3-Dihydroxy-3-methylbutanoate. (R)-2,3-Dihydroxy-3-methylbutanoate + NADP+ <=> 3-Hydroxy-3-methyl-2-oxobutanoic acid + NADPH + H+ (R04440, EC 1.1.1.86). Catalysed by ketol-acid reductoisomerase: SAAG_02555.
Alternative to steps 2-3: (S)-2-Acetolactate => (R)-2,3-Dihydroxy-3-methylbutanoate. (R)-2,3-Dihydroxy-3-methylbutanoate + NADP+ <=> (S)-2-Acetolactate + NADPH + H+ (R04439, EC 1.1.1.86). Catalysed by ketol-acid reductoisomerase: SAAG_02555.
Step 4: (R)-2,3-Dihydroxy-3-methylbutanoate => 3-Methyl-2-oxobutanoic acid. (R)-2,3-Dihydroxy-3-methylbutanoate <=> 3-Methyl-2-oxobutanoic acid + H2O (R04441, EC 4.2.1.9). Catalysed by dihydroxy-acid dehydratase: SAAG_02552.
Step 5: 3-Methyl-2-oxobutanoic acid <=> L-Valine. L-Valine + 2-Oxoglutarate <=> 3-Methyl-2-oxobutanoic acid + L-Glutamate (R01214, EC 2.6.1.42). Catalysed by branched-chain amino acid aminotransferase: SAAG_00972.
Step 6: New starting compound: 2-Oxobutanoate => (S)-2-Aceto-2-hydroxybutanoate. Pyruvate + 2-Oxobutanoate <=> (S)-2-Aceto-2-hydroxybutanoate + CO2 (R08648, EC 2.2.1.6). Catalysed by acetolactate synthase I/II/III large subunit: SAAG_00041, SAAG_02553; acetolactate synthase I/III small subunit: SAAG_02554.
Step 7: (S)-2-Aceto-2-hydroxybutanoate <=> (R)-3-Hydroxy-3-methyl-2-oxopentanoate (R05069, EC 1.1.1.86). Catalysed by ketol-acid reductoisomerase: SAAG_02555.
Step 8: (R)-3-Hydroxy-3-methyl-2-oxopentanoate => (R)-2,3-Dihydroxy-3-methylpentanoate. (R)-2,3-Dihydroxy-3-methylpentanoate + NADP+ <=> (R)-3-Hydroxy-3-methyl-2-oxopentanoate + NADPH + H+ (R05068, EC 1.1.1.86). Catalysed by ketol-acid reductoisomerase: SAAG_02555.
Step 9: (R)-2,3-Dihydroxy-3-methylpentanoate => (S)-3-Methyl-2-oxopentanoic acid. (R)-2,3-Dihydroxy-3-methylpentanoate <=> (S)-3-Methyl-2-oxopentanoic acid + H2O (R05070, EC 4.2.1.9). Catalysed by dihydroxy-acid dehydratase: SAAG_02552.
Step 10: (S)-3-Methyl-2-oxopentanoic acid <=> L-Isoleucine. L-Isoleucine + 2-Oxoglutarate <=> (S)-3-Methyl-2-oxopentanoic acid + L-Glutamate (R02199, EC 2.6.1.42). Catalysed by branched-chain amino acid aminotransferase: SAAG_00972.

Citrate cycle, first carbon oxidation, oxaloacetate => 2-oxoglutarate (module M00010, complete in this genome)
Step 1: Oxaloacetate + Acetyl-CoA => Citrate. Citrate + CoA <=> Acetyl-CoA + H2O + Oxaloacetate (R00351, EC 2.3.3.5). Catalysed by 2-methylcitrate synthase: SAAG_01599.
Step 2: Citrate => Isocitrate. Citrate <=> cis-Aconitate + H2O (R01325, EC 4.2.1.3). Catalysed by aconitate hydratase A / 2-methylisocitrate dehydratase: SAAG_01960. Then: Isocitrate <=> cis-Aconitate + H2O (R01900, EC 4.2.1.3). Catalysed by aconitate hydratase A / 2-methylisocitrate dehydratase: SAAG_01960. Alternatively: Citrate <=> Isocitrate (R01324, EC 4.2.1.3). Catalysed by aconitate hydratase A / 2-methylisocitrate dehydratase: SAAG_01960.
Step 3: Isocitrate => 2-Oxoglutarate. Isocitrate + NADP+ <=> Oxalosuccinate + NADPH + H+ (R01899, EC 1.1.1.42). Catalysed by isocitrate dehydrogenase: SAAG_01598. Then: Oxalosuccinate <=> 2-Oxoglutarate + CO2 (R00268, EC 1.1.1.42). Catalysed by isocitrate dehydrogenase: SAAG_01598. Alternatively: Isocitrate + NADP+ <=> 2-Oxoglutarate + CO2 + NADPH + H+ (R00267, EC 1.1.1.42). Catalysed by isocitrate dehydrogenase: SAAG_01598.

Leucine biosynthesis, 2-oxoisovalerate => 2-oxoisocaproate (module M00432, complete in this genome)
Step 1: 3-Methyl-2-oxobutanoic acid + Acetyl-CoA => alpha-Isopropylmalate. alpha-Isopropylmalate + CoA <=> Acetyl-CoA + 3-Methyl-2-oxobutanoic acid + H2O (R01213, EC 2.3.3.13). Catalysed by 2-isopropylmalate synthase: SAAG_01331, SAAG_02556.
Step 2: alpha-Isopropylmalate => (2R,3S)-3-Isopropylmalate. alpha-Isopropylmalate <=> 2-Isopropylmaleate + H2O (R03968, EC 4.2.1.33). Catalysed by 3-isopropylmalate/(R)-2-methylmalate dehydratase large subunit: SAAG_02558; 3-isopropylmalate/(R)-2-methylmalate dehydratase small subunit: SAAG_02559. Then: (2R,3S)-3-Isopropylmalate <=> 2-Isopropylmaleate + H2O (R04001, EC 4.2.1.33). Catalysed by 3-isopropylmalate/(R)-2-methylmalate dehydratase large subunit: SAAG_02558; 3-isopropylmalate/(R)-2-methylmalate dehydratase small subunit: SAAG_02559.
Step 3: (2R,3S)-3-Isopropylmalate => 4-Methyl-2-oxopentanoate. (2R,3S)-3-Isopropylmalate + NAD+ <=> (2S)-2-Isopropyl-3-oxosuccinate + NADH + H+ (R04426, EC 1.1.1.85). Catalysed by 3-isopropylmalate dehydrogenase: SAAG_02557. Then: 4-Methyl-2-oxopentanoate + CO2 <=> (2S)-2-Isopropyl-3-oxosuccinate (R01652). Non-enzymatic.

Ornithine biosynthesis, glutamate => ornithine (module M00028, partly present)
Step 1: L-Glutamate => N-Acetyl-L-glutamate. Acetyl-CoA + L-Glutamate <=> CoA + N-Acetyl-L-glutamate (R00259, EC 2.3.1.1). Catalysed by glutamate N-acetyltransferase / amino-acid N-acetyltransferase: SAAG_00665.
Step 2: N-Acetyl-L-glutamate => N-Acetyl-L-glutamate 5-phosphate. ATP + N-Acetyl-L-glutamate <=> ADP + N-Acetyl-L-glutamate 5-phosphate (R02649, EC 2.7.2.8). Catalysed by acetylglutamate kinase: SAAG_00664.
Step 3: N-Acetyl-L-glutamate 5-phosphate => N-Acetyl-L-glutamate 5-semialdehyde. N-Acetyl-L-glutamate 5-semialdehyde + Orthophosphate + NADP+ <=> N-Acetyl-L-glutamate 5-phosphate + NADPH + H+ (R03443, EC 1.2.1.38). Catalysed by N-acetyl-gamma-glutamyl-phosphate reductase: SAAG_00666.
Step 4: N-Acetyl-L-glutamate 5-semialdehyde => N-Acetylornithine. Reaction R02283. No gene is listed for this step.
Step 5: N-Acetylornithine => L-Ornithine. N-Acetylornithine + L-Glutamate <=> L-Ornithine + N-Acetyl-L-glutamate (R02282, EC 2.3.1.35). Catalysed by glutamate N-acetyltransferase / amino-acid N-acetyltransferase: SAAG_00665.

Isoleucine biosynthesis, pyruvate => 2-oxobutanoate (module M00535, partly present)
Step 1: Pyruvate => (R)-2-Methylmalate. Reaction R07399. No gene is listed for this step.
Step 2: (R)-2-Methylmalate => 2-Methylmaleate. (R)-2-Methylmalate <=> 2-Methylmaleate + H2O (R03896, EC 4.2.1.35). Catalysed by 3-isopropylmalate/(R)-2-methylmalate dehydratase large subunit: SAAG_02558; 3-isopropylmalate/(R)-2-methylmalate dehydratase small subunit: SAAG_02559.
Step 3: 2-Methylmaleate => D-erythro-3-Methylmalate. 2-Methylmaleate + H2O <=> D-erythro-3-Methylmalate (R03898, EC 4.2.1.35). Catalysed by 3-isopropylmalate/(R)-2-methylmalate dehydratase large subunit: SAAG_02558; 3-isopropylmalate/(R)-2-methylmalate dehydratase small subunit: SAAG_02559.
Step 4: D-erythro-3-Methylmalate => 2-Oxobutanoate. 2-Oxobutanoate + CO2 + NADH + H+ <=> D-erythro-3-Methylmalate + NAD+ (R00994, EC 1.1.1.85). Catalysed by 3-isopropylmalate dehydrogenase: SAAG_02557.

Further reactions
L-Aspartate => 4-Phospho-L-aspartate. ATP + L-Aspartate <=> ADP + 4-Phospho-L-aspartate (R00480, EC 2.7.2.4). Catalysed by aspartate kinase: SAAG_02001, SAAG_02701.
4-Phospho-L-aspartate => L-Aspartate 4-semialdehyde. L-Aspartate 4-semialdehyde + Orthophosphate + NADP+ <=> 4-Phospho-L-aspartate + NADPH + H+ (R02291, EC 1.2.1.11). Catalysed by aspartate-semialdehyde dehydrogenase: SAAG_02002.
2-Oxoglutarate => Succinyl-CoA. 2 Reduced ferredoxin + Succinyl-CoA + CO2 + 2 H+ <=> 2 Oxidized ferredoxin + 2-Oxoglutarate + CoA (R01197, EC 1.2.7.11, 1.2.7.3). Catalysed by 2-oxoglutarate/2-oxoacid ferredoxin oxidoreductase subunit alpha: SAAG_01887; 2-oxoglutarate/2-oxoacid ferredoxin oxidoreductase subunit beta: SAAG_01888.
2-Oxoglutarate => Succinyl-CoA. 2-Oxoglutarate + CoA + NAD+ <=> Succinyl-CoA + CO2 + NADH + H+ (R08549, EC 1.2.1.105). Catalysed by 2-oxoglutarate dehydrogenase E1 component: SAAG_02021; dihydrolipoyl dehydrogenase: SAAG_01433, SAAG_02205; 2-oxoglutarate dehydrogenase E2 component (dihydrolipoamide succinyltransferase): SAAG_02020.
2-Oxoadipate => Glutaryl-CoA. 2-Oxoadipate + CoA + NAD+ <=> Glutaryl-CoA + CO2 + NADH + H+ (R01933, EC 1.2.1.-). Catalysed by dihydrolipoyl dehydrogenase: SAAG_01433, SAAG_02205; 2-oxoglutarate dehydrogenase E2 component (dihydrolipoamide succinyltransferase): SAAG_02020.
Pyruvate => Acetyl-CoA. Pyruvate + CoA + NAD+ <=> Acetyl-CoA + CO2 + NADH + H+ (R00209, EC 1.2.1.104). Catalysed by pyruvate dehydrogenase E1 component subunit alpha: SAAG_02202; pyruvate dehydrogenase E1 component subunit beta: SAAG_02203; dihydrolipoyl dehydrogenase: SAAG_01433, SAAG_02205; pyruvate dehydrogenase E2 component (dihydrolipoyllysine-residue acetyltransferase): SAAG_02204.
Pyruvate => Acetyl-CoA. 2 Reduced ferredoxin + Acetyl-CoA + CO2 + 2 H+ <=> 2 Oxidized ferredoxin + Pyruvate + CoA (R01196, EC 1.2.7.11). Catalysed by 2-oxoglutarate/2-oxoacid ferredoxin oxidoreductase subunit alpha: SAAG_01887; 2-oxoglutarate/2-oxoacid ferredoxin oxidoreductase subunit beta: SAAG_01888.
(S)-2-Acetolactate => (R)-Acetoin. (S)-2-Acetolactate <=> (R)-Acetoin + CO2 (R02948, EC 4.1.1.5). Catalysed by acetolactate decarboxylase: SAAG_00040, SAAG_00419.
3-Methyl-2-oxobutanoic acid => 2-Methylpropanoyl-CoA. 3-Methyl-2-oxobutanoic acid + CoA + NAD+ <=> 2-Methylpropanoyl-CoA + CO2 + NADH + H+ (R01210, EC 1.2.1.25). Catalysed by 2-oxoisovalerate dehydrogenase E1 component subunit alpha: SAAG_01432; 2-oxoisovalerate dehydrogenase E1 component subunit beta: SAAG_01431; dihydrolipoyl dehydrogenase: SAAG_01433, SAAG_02205; 2-oxoisovalerate dehydrogenase E2 component (dihydrolipoyl transacylase): SAAG_01430.
2-Oxobutanoate <=> (S)-2-Aminobutanoate. (S)-2-Aminobutanoate + 2-Oxoglutarate <=> 2-Oxobutanoate + L-Glutamate (R10991, EC 2.6.1.42). Catalysed by branched-chain amino acid aminotransferase: SAAG_00972.
(S)-3-Methyl-2-oxopentanoic acid => (S)-2-Methylbutanoyl-CoA. (S)-3-Methyl-2-oxopentanoic acid + CoA + NAD+ <=> (S)-2-Methylbutanoyl-CoA + CO2 + NADH + H+ (R03171, EC 1.2.1.25). Catalysed by 2-oxoisovalerate dehydrogenase E1 component subunit alpha: SAAG_01432; 2-oxoisovalerate dehydrogenase E1 component subunit beta: SAAG_01431; dihydrolipoyl dehydrogenase: SAAG_01433, SAAG_02205; 2-oxoisovalerate dehydrogenase E2 component (dihydrolipoyl transacylase): SAAG_01430.
alpha-Isopropylmalate => (2R,3S)-3-Isopropylmalate. (2R,3S)-3-Isopropylmalate <=> alpha-Isopropylmalate (R10170, EC 4.2.1.33). Catalysed by 3-isopropylmalate/(R)-2-methylmalate dehydratase large subunit: SAAG_02558; 3-isopropylmalate/(R)-2-methylmalate dehydratase small subunit: SAAG_02559.
(2R,3S)-3-Isopropylmalate => 4-Methyl-2-oxopentanoate. (2R,3S)-3-Isopropylmalate + NAD+ <=> 4-Methyl-2-oxopentanoate + CO2 + NADH + H+ (R10052, EC 1.1.1.85). Catalysed by 3-isopropylmalate dehydrogenase: SAAG_02557.
4-Methyl-2-oxopentanoate <=> L-Leucine. L-Leucine + 2-Oxoglutarate <=> 4-Methyl-2-oxopentanoate + L-Glutamate (R01090, EC 2.6.1.42). Catalysed by branched-chain amino acid aminotransferase: SAAG_00972.
4-Methyl-2-oxopentanoate => 3-Methylbutanoyl-CoA. 4-Methyl-2-oxopentanoate + CoA + NAD+ <=> 3-Methylbutanoyl-CoA + CO2 + NADH + H+ (R01651, EC 1.2.1.25). Catalysed by 2-oxoisovalerate dehydrogenase E1 component subunit alpha: SAAG_01432; 2-oxoisovalerate dehydrogenase E1 component subunit beta: SAAG_01431; dihydrolipoyl dehydrogenase: SAAG_01433, SAAG_02205; 2-oxoisovalerate dehydrogenase E2 component (dihydrolipoyl transacylase): SAAG_01430.
2-(2'-Methylthio)ethylmalic acid <=> 3-(2'-Methylthio)ethylmalic acid (R08620, EC 4.2.1.170). Catalysed by 3-isopropylmalate/(R)-2-methylmalate dehydratase large subunit: SAAG_02558.
Links 2-Oxo-5-methylthiopentanoic acid and Homomethionine. 2-Oxo-5-methylthiopentanoic acid + L-Amino acid <=> Homomethionine + 2-Oxo acid (R08622, EC 2.6.1.-). Catalysed by branched-chain amino acid aminotransferase: SAAG_00972.
2-(3'-Methylthio)propylmalic acid <=> 3-(3'-Methylthio)propylmalic acid (R08624, EC 4.2.1.170). Catalysed by 3-isopropylmalate/(R)-2-methylmalate dehydratase large subunit: SAAG_02558.
Links 2-Oxo-6-methylthiohexanoic acid and Dihomomethionine. 2-Oxo-6-methylthiohexanoic acid + L-Amino acid <=> Dihomomethionine + 2-Oxo acid (R08626, EC 2.6.1.-). Catalysed by branched-chain amino acid aminotransferase: SAAG_00972.
2-(4'-Methylthio)butylmalic acid <=> 3-(4'-Methylthio)butylmalic acid (R08628, EC 4.2.1.170). Catalysed by 3-isopropylmalate/(R)-2-methylmalate dehydratase large subunit: SAAG_02558.
2-(5'-Methylthio)pentylmalic acid <=> 3-(5'-Methylthio)pentylmalic acid (R08634, EC 4.2.1.170). Catalysed by 3-isopropylmalate/(R)-2-methylmalate dehydratase large subunit: SAAG_02558.
2-(6'-Methylthio)hexylmalic acid <=> 3-(6'-Methylthio)hexylmalic acid (R08641, EC 4.2.1.170). Catalysed by 3-isopropylmalate/(R)-2-methylmalate dehydratase large subunit: SAAG_02558.
2-(7'-Methylthio)heptylmalic acid <=> 3-(7'-Methylthio)heptylmalic acid (R08645, EC 4.2.1.170). Catalysed by 3-isopropylmalate/(R)-2-methylmalate dehydratase large subunit: SAAG_02558.

Modules complete in this genome
Valine/isoleucine biosynthesis, pyruvate => valine / 2-oxobutanoate => isoleucine (M00019)
Citrate cycle, first carbon oxidation, oxaloacetate => 2-oxoglutarate (M00010)
Leucine biosynthesis, 2-oxoisovalerate => 2-oxoisocaproate (M00432)
Pyruvate oxidation, pyruvate => acetyl-CoA (M00307)
